One subsystem of Phenylobacterium-zucineum (paromita98/RECONSTRUCTION-OF-GENOME-SCALE-METABOLIC-MODEL), a genome-scale metabolic model of Phenylobacterium zucineum: 11 reactions and 1 gene.

1. 5,6-Dihydrouracil:NADP+ oxidoreductase, EC 1.3.1.2
   NADP + Hydrouracil ⇌ H+ + NADPH + Uracil  (cytosol)

2. 5,6-Dihydrothymine:NADP+ oxidoreductase, EC 1.3.1.2
   NADP + Dihydrothymine ⇌ H+ + NADPH + Thymine  (cytosol)

3. 5,6-Dihydrouracil amidohydrolase, EC 3.5.2.2
   H2O + Hydrouracil → H+ + 3-Ureidopropanoate  (cytosol)

4. N-Carbamoyl-beta-alanine amidohydrolase, EC 3.5.1.6
   2 H+ + H2O + 3-Ureidopropanoate → CO2 + NH3 + beta-Alanine  (cytosol)
   Genes: NC_011144_1_319989_320846

5. 5,6-Dihydrothymine amidohydrolase, EC 3.5.2.2
   H2O + Dihydrothymine ⇌ H+ + 3-Ureidoisobutyrate  (cytosol)

6. 3-Ureidoisobutyrate amidohydrolase, EC 3.5.1.6
   2 H+ + H2O + 3-Ureidoisobutyrate → CO2 + NH3 + 3-Aminoisobutanoate  (cytosol)
   Genes: NC_011144_1_319989_320846

7. 3-Ureidoisobutyrate amidohydrolase, EC 3.5.1.6
   2 H+ + H2O + 3-Ureidoisobutyrate → CO2 + NH3 + D-3-Amino-isobutanoate  (cytosol)
   Genes: NC_011144_1_319989_320846

8. 3-Ureidoisobutyrate amidohydrolase, EC 3.5.1.6
   2 H+ + H2O + 3-Ureidoisobutyrate → CO2 + NH3 + L-3-Amino-isobutyrate  (cytosol)
   Genes: NC_011144_1_319989_320846

9. 5,6-dihydro-5-fluorouracil:NADP+ 5-oxidoreductase, EC 1.3.1.2
   H+ + NADPH + 5-FU ⇌ NADP + 5-Fluorodihydrouracil  (cytosol)

10. 5,6-dihydro-5-fluorouracil amidohydrolase, EC 3.5.2.2
   H2O + 5-Fluorodihydrouracil ⇌ H+ + 2-Fluoro-3-ureidopropionic acid  (cytosol)

11. alpha-fluoro-beta-ureidopropionic acid amidohydrolase, EC 3.5.1.6
   2 H+ + H2O + 2-Fluoro-3-ureidopropionic acid → CO2 + NH3 + alpha-Fluoro-beta-alanine  (cytosol)
   Genes: NC_011144_1_319989_320846

Subsystem: thymine degradation